Path2Models BMID000000141587: Glycine, serine and threonine metabolism
Organism: Corynebacterium diphtheriae (strain BH8)
30 reactions and 50 genes.
The model assigns no subsystems; reactions are grouped by the KEGG pathway of their KEGG reaction, so a group may be only a fragment of its pathway. Arrows are two-way because the pipeline did not curate directions.

- ATP + L-aspartate(1-) <=> 4-phosphonato-L-aspartic acid(2-) + ADP in the intracellular. ATP:L-aspartate 4-phosphotransferase (EC 2.7.2.4), encoded by CDBH8_0229 or MetaCyc_GHAI_240_MONOMER.
- H(+) + 4-phosphonato-L-aspartic acid(2-) + NADPH <=> L-aspartate 4-semialdehyde + NADP(+) + phosphate in the intracellular. L-Aspartate-4-semialdehyde:NADP+ oxidoreductase (phosphorylating) (EC 1.2.1.11), encoded by CDBH8_0230 or MetaCyc_GHAI_241_MONOMER.
- H(+) + NADH(2-) + L-aspartate 4-semialdehyde <=> L-homoserine zwitterion + NAD(+) in the intracellular. L-Homoserine:NAD+ oxidoreductase (EC 1.1.1.3), encoded by CDBH8_1013.
- H(+) + O-phosphonato-L-homoserine(2-) + ADP <=> ATP + L-homoserine zwitterion in the intracellular. ATP:L-homoserine O-phosphotransferase (EC 2.7.1.39), encoded by CDBH8_1014 or MetaCyc_GHAI_1038_MONOMER.
- H(+) + L-aspartate 4-semialdehyde + NADPH <=> L-homoserine zwitterion + NADP(+) in the intracellular. L-homoserine:NADP+ oxidoreductase (EC 1.1.1.3), encoded by CDBH8_1013 or MetaCyc_GHAI_1037_MONOMER.
- H2O + betaine aldehyde + NADP(+) <=> 2 H(+) + betaine + NADPH in the intracellular. p-Cumic alcohol:NADP+ oxidoreductase (EC 1.2.1.8), encoded by CDBH8_2176.
- H2O + betaine aldehyde + NAD(+) <=> 2 H(+) + NADH(2-) + betaine in the intracellular. p-cumic alcohol:NAD+ oxidoreductase (EC 1.2.1.3, 1.2.1.8), encoded by CDBH8_2176 or MetaCyc_GHAI_2234_MONOMER.
- homocysteine zwitterion + betaine <=> N,N-dimethylglycine zwitterion + L-methionine zwitterion in the intracellular. Trimethylaminoacetate:L-homosysteine S-methyltransferase (EC 2.1.1.5), encoded by CDBH8_1237 or CDBH8_2138.
- H(+) + NADH(2-) + 3-phospho-hydroxypyruvate <=> 3-phospho-D-glycerate + NAD(+) in the intracellular. 3-Phospho-D-glycerate:NAD+ 2-oxidoreductase (EC 1.1.1.95), encoded by CDBH8_1084 or MetaCyc_GHAI_1108_MONOMER.
- 3-phospho-D-glycerate <=> 2-phospho-D-glycerate in the intracellular. 2-Phospho-D-glycerate 2,3-phosphomutase (EC 5.4.2.1, 5.4.2.4), encoded by CDBH8_0328 or CDBH8_1652 or CDBH8_1745 or CDBH8_2228 or MetaCyc_GHAI_341_MONOMER or MetaCyc_GHAI_362_MONOMER or MetaCyc_GHAI_1689_MONOMER or MetaCyc_GHAI_1785_MONOMER or MetaCyc_GHAI_2286_MONOMER.
- H(+) + 2-phospho-D-glycerate + ADP <=> D-glycerate + ATP in the intracellular. ATP:(R)-glycerate 2-phosphotransferase (EC 2.7.1.165, 2.7.1.31), encoded by MetaCyc_GHAI_1572_MONOMER.
- H(+) + 3-phospho-D-glycerate + ADP <=> D-glycerate + ATP in the intracellular. ATP:(R)-glycerate 3-phosphotransferase (EC 2.7.1.31), encoded by CDBH8_1535 or MetaCyc_GHAI_1572_MONOMER.
- H(+) + 3-hydroxypyruvate + NADPH <=> D-glycerate + NADP(+) in the intracellular. D-Glycerate:NADP+ 2-oxidoreductase (EC 1.1.1.79, 1.1.1.81, 1.1.1.92), encoded by MetaCyc_GHAI_1108_MONOMER.
- H(+) + betaine aldehyde + NADPH <=> NADP(+) + choline in the intracellular. R08558 (EC 1.1.1.-, 1.1.1.1), encoded by CDBH8_2178.
- choline + an oxidized electron acceptor <=> AH2 + betaine aldehyde in the intracellular. choline:acceptor 1-oxidoreductase (EC 1.1.99.1), encoded by CDBH8_2178 or MetaCyc_GHAI_2236_MONOMER.
- H(+) + NADH(2-) + betaine aldehyde <=> NAD(+) + choline in the intracellular. R08557 (EC 1.1.1.-, 1.1.1.1, 1.1.99.1), encoded by CDBH8_2178 or MetaCyc_GHAI_2236_MONOMER.
- H(+) + NADH(2-) + lipoylprotein <=> dihydrolipoylprotein + NAD(+) in the intracellular. dihydrolipoylprotein:NAD+ oxidoreductase (EC 1.8.1.4), encoded by CDBH8_0308 or CDBH8_0603.
- NH4(+) + dihydrolipoylprotein + (6R)-5,10-methylenetetrahydrofolate <=> (6S)-5,6,7,8-tetrahydrofolate + S(8)-aminomethyldihydrolipoylprotein in the intracellular. S-aminomethyldihydrolipoylprotein:(6S)-tetrahydrofolate aminomethyltransferase (ammonia-forming) (EC 2.1.2.10), encoded by CDBH8_0883.
- (6R)-5,10-methylenetetrahydrofolate + H2O + glycine <=> L-serine + (6S)-5,6,7,8-tetrahydrofolate in the intracellular. 5,10-Methylenetetrahydrofolate:glycine hydroxymethyltransferase (EC 2.1.2.1), encoded by CDBH8_0883 or MetaCyc_GHAI_907_MONOMER.
- H2O + O-phospho-L-serine <=> L-serine + phosphate in the intracellular. O-phospho-L-serine phosphohydrolase (EC 3.1.3.2, 3.1.3.26, 3.1.3.3, 3.1.3.8), encoded by CDBH8_1831 or MetaCyc_GHAI_1877_MONOMER.
- NH4(+) + pyruvate <=> L-serine in the intracellular. L-serine ammonia-lyase (EC 4.2.1.13, 4.3.1.15, 4.3.1.17, 4.3.1.19), encoded by CDBH8_0428 or CDBH8_1334 or CDBH8_1566 or MetaCyc_GHAI_445_MONOMER or MetaCyc_GHAI_1367_MONOMER.
- H2O + D-glyceraldehyde 3-phosphate + L-tryptophan zwitterion <=> L-serine + (1S,2R)-1-C-(indol-3-yl)glycerol 3-phosphate(2-) in the intracellular. L-serine hydro-lyase [adding 1-C-(indol-3-yl)glycerol 3-phosphate; L-tryptophan and glyceraldehyde-3-phosphate-forming] (EC 4.2.1.20), encoded by CDBH8_2346 or CDBH8_2354 or CDBH8_2355 or MetaCyc_GHAI_2407_MONOMER or MetaCyc_GHAI_2415_MONOMER.
- L-serine + glyoxylate <=> glycine + 3-hydroxypyruvate in the intracellular. L-Serine:glyoxylate aminotransferase (EC 2.6.1.45), encoded by CDBH8_0883.
- H2O + L-cystathionine dizwitterion <=> homocysteine zwitterion + L-serine in the intracellular. L-serine hydro-lyase (adding homocysteine; L-cystathionine-forming) (EC 4.2.1.22), encoded by MetaCyc_GHAI_1903_MONOMER.
- 2 H(+) + NADH(2-) + L-2-amino-3-oxobutanoate <=> L-threonine zwitterion + NAD(+) in the intracellular. L-threonine:NAD+ oxidoreductase (EC 1.1.1.103), encoded by MetaCyc_GHAI_2129_MONOMER.
- NH4(+) + 2-oxobutanoate <=> L-threonine zwitterion in the intracellular. L-threonine ammonia-lyase (2-oxobutanoate-forming) (EC 4.3.1.19), encoded by CDBH8_1566 or MetaCyc_GHAI_445_MONOMER or MetaCyc_GHAI_1367_MONOMER or MetaCyc_GHAI_1603_MONOMER.
- O-phosphonato-L-homoserine(2-) + H2O <=> L-threonine zwitterion + phosphate in the intracellular. O-phospho-L-homoserine phosphate-lyase (adding water;L-threonine-forming) (EC 4.2.3.1, 4.2.99.2), encoded by CDBH8_1639 or MetaCyc_GHAI_1676_MONOMER.
- 2-oxoglutarate + O-phospho-L-serine <=> 3-phospho-hydroxypyruvate + L-glutamate in the intracellular. 3-Phosphoserine:2-oxoglutarate aminotransferase (EC 2.6.1.52), encoded by CDBH8_0764 or MetaCyc_GHAI_785_MONOMER.
- H2O + L-cystathionine dizwitterion <=> NH4(+) + 2-oxobutanoate + L-cysteine zwitterion in the intracellular. L-cystathionine cysteine-lyase (deaminating; 2-oxobutanoate-forming) (EC 4.4.1.1), encoded by MetaCyc_GHAI_1903_MONOMER.
- NH4(+) + hydrogen peroxide + methylglyoxal <=> ammonioacetone + H2O + dioxygen in the intracellular. aminoacetone:oxygen oxidoreductase(deaminating) (EC 1.4.3.21, 1.4.3.4), no gene assigned.